Lactobacillus salivarius strain CCuG2753OB (Tjmoutinho/Lactobacillus): Arginine and proline metabolism
Organism: Ligilactobacillus salivarius
12 reactions and 9 genes.
The model file names no subsystems; reactions are grouped by the subsystem or pathway that their identifiers have in BiGG, VMH, KEGG or MetaCyc, so a group may be only a fragment of its pathway.

1. ATP:L-glutamate 5-phosphotransferase, EC 2.7.2.11
   ATP + L-Glutamate <-> ADP + L-Glutamyl 5-phosphate  (cytosol)
   Genes: 1624__SBML_DOTBSBML_DOT__peg_._401

2. L-glutamate-5-semialdehyde:NADP+ 5-oxidoreductase (phosphorylating), EC 1.2.1.41
   NADPH + H+ + L-Glutamyl 5-phosphate -> NADP + Phosphate + L-Glutamate5-semialdehyde  (cytosol)
   Genes: 1624__SBML_DOTBSBML_DOT__peg_._400

3. L-glutamate 5-semialdehyde dehydratase (spontaneous)
   L-Glutamate5-semialdehyde -> H2O + H+ + 1-Pyrroline-5-carboxylate  (cytosol)

4. L-Proline:NADP+ 5-oxidoreductase, EC 1.5.1.2
   NADP + L-Proline <-> NADPH + 2 H+ + 1-Pyrroline-5-carboxylate  (cytosol)
   Genes: 1624__SBML_DOTBSBML_DOT__peg_._1771

5. L-Proline:NAD+ 5-oxidoreductase, EC 1.5.1.2
   NAD + L-Proline <-> NADH + 2 H+ + 1-Pyrroline-5-carboxylate  (cytosol)
   Genes: 1624__SBML_DOTBSBML_DOT__peg_._1771

6. gamma-glutamyl-gamma aminobutyric acid dehydrogenase, EC 1.2.1.-
   H2O + NADP + gamma-glutamyl-gamma-butyraldehyde -> NADPH + 2 H+ + gamma-Glutamyl-GABA  (cytosol)
   Genes: 1624__SBML_DOTBSBML_DOT__peg_._916

7. 4-Guanidinobutanamide amidohydrolase, EC 3.5.1.4
   H2O + 4-Guanidinobutanamide -> NH3 + 4-Guanidinobutanoate  (cytosol)
   Genes: 1624__SBML_DOTBSBML_DOT__peg_._731

8. L-Arginine:4-aminobutanoate amidinotransferase, EC 2.1.4.1
   L-Arginine + GABA <-> Ornithine + 4-Guanidinobutanoate  (cytosol)
   Genes: 1624__SBML_DOTBSBML_DOT__peg_._689

9. L-ornithine carboxy-lyase (putrescine-forming), EC 4.1.1.17
   Ornithine + H+ -> CO2 + Putrescine  (cytosol)
   Genes: 1624__SBML_DOTBSBML_DOT__peg_._841 or 1624__SBML_DOTBSBML_DOT__peg_._1525

10. L-ornithine ammonia-lyase (cyclizing; L-proline-forming), EC 4.3.1.12
   Ornithine <-> NH3 + L-Proline  (cytosol)
   Genes: 1624__SBML_DOTBSBML_DOT__peg_._79

11. 4-aminobutanal:NAD+ 1-oxidoreductase, EC 1.2.1.-, 1.2.1.19, 1.2.1.3
   H2O + NAD + 4-Aminobutanal -> NADH + 2 H+ + GABA  (cytosol)
   Genes: 1624__SBML_DOTBSBML_DOT__peg_._916

12. rxn05126, EC 1.2.1.-
   H2O + NAD + gamma-glutamyl-gamma-butyraldehyde -> NADH + 2 H+ + gamma-Glutamyl-GABA  (cytosol)
   Genes: 1624__SBML_DOTBSBML_DOT__peg_._916

Genes: 1624__SBML_DOTBSBML_DOT__peg_._401, 1624__SBML_DOTBSBML_DOT__peg_._841, 1624__SBML_DOTBSBML_DOT__peg_._1525, 1624__SBML_DOTBSBML_DOT__peg_._916, 1624__SBML_DOTBSBML_DOT__peg_._79, 1624__SBML_DOTBSBML_DOT__peg_._731, 1624__SBML_DOTBSBML_DOT__peg_._1771, 1624__SBML_DOTBSBML_DOT__peg_._689, 1624__SBML_DOTBSBML_DOT__peg_._400